One subsystem of filtered-Reactions.tbl (DriesClose/Validation-PaRMMoSaHN), a genome-scale metabolic model of an organism or community that the file does not name: 4 reactions and 3 genes.

reaction | equation | compartment | EC | gene rule | PMID
Carbon-dioxide:ammonia ligase (ADP-forming,carbamate-phosphorylating) | H2O + CO2 + NH3 + 2 ATP -> Phosphate + 3 H+ + 2 ADP + Carbamoylphosphate | cytosol | 6.3.4.16, 2.7.2.5 | HFBJIN_00195 | -
Carbamoyl-phosphate:L-ornithine carbamoyltransferase | Carbamoylphosphate + Ornithine -> Phosphate + H+ + Citrulline | cytosol | 2.1.3.3 | - | -
L-Citrulline:L-aspartate ligase (AMP-forming) | ATP + L-Aspartate + Citrulline -> PPi + 2 H+ + AMP + L-Argininosuccinate | cytosol | 6.3.4.5 | HFBJIN_22960 | -
2-(Nomega-L-arginino)succinate arginine-lyase (fumarate-forming) | L-Argininosuccinate <-> Fumarate + L-Arginine | cytosol | 4.3.2.1 | HFBJIN_22965 | -

Genes: HFBJIN_00195, HFBJIN_22965, HFBJIN_22960

Subsystem: urea cycle